Fatty acid degradation - Thalassotalea sp. PS06
KEGG pathway thap00071
Organism: Thalassotalea sp. PS06 (Prokaryotes > Bacteria > other Gammaproteobacteria > Thalassotalea)
Projected from a reference pathway through KEGG orthologs, so not all of it need apply to this organism.
Class: Metabolism > Lipid metabolism

[beta-Oxidation (module M00087, complete in this genome)]
Step 1: Palmitoyl-CoA => trans-Hexadec-2-enoyl-CoA. Palmitoyl-CoA + FAD <=> trans-Hexadec-2-enoyl-CoA + FADH2 (R01279, EC 1.3.99.-). Catalysed by acyl-CoA dehydrogenase: FNC98_09210.
Step 2: trans-Hexadec-2-enoyl-CoA <=> (S)-3-Hydroxyhexadecanoyl-CoA. (S)-3-Hydroxyhexadecanoyl-CoA <=> trans-Hexadec-2-enoyl-CoA + H2O (R04738, EC 4.2.1.17). Catalysed by 3-hydroxyacyl-CoA dehydrogenase / enoyl-CoA hydratase / 3-hydroxybutyryl-CoA epimerase: fadJ (FNC98_10755); 3-hydroxyacyl-CoA dehydrogenase / enoyl-CoA hydratase / 3-hydroxybutyryl-CoA epimerase / enoyl-CoA isomerase: fadB (FNC98_02075).
Step 3: (S)-3-Hydroxyhexadecanoyl-CoA <=> 3-Oxopalmitoyl-CoA. (S)-3-Hydroxyhexadecanoyl-CoA + NAD+ <=> 3-Oxopalmitoyl-CoA + NADH + H+ (R04737, EC 1.1.1.35). Catalysed by 3-hydroxyacyl-CoA dehydrogenase / enoyl-CoA hydratase / 3-hydroxybutyryl-CoA epimerase: fadJ; 3-hydroxyacyl-CoA dehydrogenase / enoyl-CoA hydratase / 3-hydroxybutyryl-CoA epimerase / enoyl-CoA isomerase: fadB.
Step 4: 3-Oxopalmitoyl-CoA <=> Tetradecanoyl-CoA + Acetyl-CoA. Tetradecanoyl-CoA + Acetyl-CoA <=> CoA + 3-Oxopalmitoyl-CoA (R03991, EC 2.3.1.16). Catalysed by acetyl-CoA acyltransferase: fadA (FNC98_02080), fadI (FNC98_10760).
Step 5: Tetradecanoyl-CoA => trans-Tetradec-2-enoyl-CoA. Tetradecanoyl-CoA + FAD <=> trans-Tetradec-2-enoyl-CoA + FADH2 (R03990, EC 1.3.99.-). Catalysed by acyl-CoA dehydrogenase: FNC98_09210.
Step 6: trans-Tetradec-2-enoyl-CoA <=> (S)-3-Hydroxytetradecanoyl-CoA. (S)-3-Hydroxytetradecanoyl-CoA <=> trans-Tetradec-2-enoyl-CoA + H2O (R04740, EC 4.2.1.17). Catalysed by 3-hydroxyacyl-CoA dehydrogenase / enoyl-CoA hydratase / 3-hydroxybutyryl-CoA epimerase: fadJ; 3-hydroxyacyl-CoA dehydrogenase / enoyl-CoA hydratase / 3-hydroxybutyryl-CoA epimerase / enoyl-CoA isomerase: fadB.
Step 7: (S)-3-Hydroxytetradecanoyl-CoA <=> 3-Oxotetradecanoyl-CoA. (S)-3-Hydroxytetradecanoyl-CoA + NAD+ <=> 3-Oxotetradecanoyl-CoA + NADH (R04739, EC 1.1.1.35). Catalysed by 3-hydroxyacyl-CoA dehydrogenase / enoyl-CoA hydratase / 3-hydroxybutyryl-CoA epimerase: fadJ; 3-hydroxyacyl-CoA dehydrogenase / enoyl-CoA hydratase / 3-hydroxybutyryl-CoA epimerase / enoyl-CoA isomerase: fadB.
Step 8: 3-Oxotetradecanoyl-CoA <=> Lauroyl-CoA + Acetyl-CoA. Lauroyl-CoA + Acetyl-CoA <=> CoA + 3-Oxotetradecanoyl-CoA (R03858, EC 2.3.1.16). Catalysed by acetyl-CoA acyltransferase: fadA, fadI.
Step 9: Lauroyl-CoA => 2-trans-Dodecenoyl-CoA. Lauroyl-CoA + FAD <=> 2-trans-Dodecenoyl-CoA + FADH2 (R03857, EC 1.3.99.-). Catalysed by acyl-CoA dehydrogenase: FNC98_09210.
Step 10: 2-trans-Dodecenoyl-CoA <=> (S)-3-Hydroxydodecanoyl-CoA. (S)-3-Hydroxydodecanoyl-CoA <=> 2-trans-Dodecenoyl-CoA + H2O (R04170, EC 4.2.1.17). Catalysed by 3-hydroxyacyl-CoA dehydrogenase / enoyl-CoA hydratase / 3-hydroxybutyryl-CoA epimerase: fadJ; 3-hydroxyacyl-CoA dehydrogenase / enoyl-CoA hydratase / 3-hydroxybutyryl-CoA epimerase / enoyl-CoA isomerase: fadB.
Step 11: (S)-3-Hydroxydodecanoyl-CoA <=> 3-Oxododecanoyl-CoA. (S)-3-Hydroxydodecanoyl-CoA + NAD+ <=> 3-Oxododecanoyl-CoA + NADH + H+ (R04741, EC 1.1.1.35). Catalysed by 3-hydroxyacyl-CoA dehydrogenase / enoyl-CoA hydratase / 3-hydroxybutyryl-CoA epimerase: fadJ; 3-hydroxyacyl-CoA dehydrogenase / enoyl-CoA hydratase / 3-hydroxybutyryl-CoA epimerase / enoyl-CoA isomerase: fadB.
Step 12: 3-Oxododecanoyl-CoA <=> Decanoyl-CoA + Acetyl-CoA. Decanoyl-CoA + Acetyl-CoA <=> CoA + 3-Oxododecanoyl-CoA (R04742, EC 2.3.1.16). Catalysed by acetyl-CoA acyltransferase: fadA, fadI.
Step 13: Decanoyl-CoA => trans-Dec-2-enoyl-CoA. Decanoyl-CoA + FAD <=> trans-Dec-2-enoyl-CoA + FADH2 (R04754, EC 1.3.99.-). Catalysed by acyl-CoA dehydrogenase: FNC98_09210.
Step 14: trans-Dec-2-enoyl-CoA <=> (S)-Hydroxydecanoyl-CoA. (S)-Hydroxydecanoyl-CoA <=> trans-Dec-2-enoyl-CoA + H2O (R04744, EC 4.2.1.17). Catalysed by 3-hydroxyacyl-CoA dehydrogenase / enoyl-CoA hydratase / 3-hydroxybutyryl-CoA epimerase: fadJ; 3-hydroxyacyl-CoA dehydrogenase / enoyl-CoA hydratase / 3-hydroxybutyryl-CoA epimerase / enoyl-CoA isomerase: fadB.
Step 15: (S)-Hydroxydecanoyl-CoA <=> 3-Oxodecanoyl-CoA. Reaction R04743. No gene is listed for this step.
Step 16: 3-Oxodecanoyl-CoA <=> Octanoyl-CoA + Acetyl-CoA. Octanoyl-CoA + Acetyl-CoA <=> CoA + 3-Oxodecanoyl-CoA (R03778, EC 2.3.1.16). Catalysed by acetyl-CoA acyltransferase: fadA, fadI.
Step 17: Octanoyl-CoA => trans-Oct-2-enoyl-CoA. Octanoyl-CoA + FAD <=> trans-Oct-2-enoyl-CoA + FADH2 (R03777, EC 1.3.99.-). Catalysed by acyl-CoA dehydrogenase: FNC98_09210.
Step 18: trans-Oct-2-enoyl-CoA <=> (S)-3-Hydroxyoctanoyl-CoA. (S)-3-Hydroxyoctanoyl-CoA <=> trans-Oct-2-enoyl-CoA + H2O (R04746, EC 4.2.1.17). Catalysed by 3-hydroxyacyl-CoA dehydrogenase / enoyl-CoA hydratase / 3-hydroxybutyryl-CoA epimerase: fadJ; 3-hydroxyacyl-CoA dehydrogenase / enoyl-CoA hydratase / 3-hydroxybutyryl-CoA epimerase / enoyl-CoA isomerase: fadB.
Step 19: (S)-3-Hydroxyoctanoyl-CoA <=> 3-Oxooctanoyl-CoA. (S)-3-Hydroxyoctanoyl-CoA + NAD+ <=> 3-Oxooctanoyl-CoA + NADH + H+ (R04745, EC 1.1.1.35). Catalysed by 3-hydroxyacyl-CoA dehydrogenase / enoyl-CoA hydratase / 3-hydroxybutyryl-CoA epimerase: fadJ; 3-hydroxyacyl-CoA dehydrogenase / enoyl-CoA hydratase / 3-hydroxybutyryl-CoA epimerase / enoyl-CoA isomerase: fadB.
Step 20: 3-Oxooctanoyl-CoA <=> Hexanoyl-CoA + Acetyl-CoA. Hexanoyl-CoA + Acetyl-CoA <=> CoA + 3-Oxooctanoyl-CoA (R04747, EC 2.3.1.16). Catalysed by acetyl-CoA acyltransferase: fadA, fadI.
Step 21: Hexanoyl-CoA => trans-Hex-2-enoyl-CoA. Hexanoyl-CoA + FAD <=> trans-Hex-2-enoyl-CoA + FADH2 (R04751, EC 1.3.99.-). Catalysed by acyl-CoA dehydrogenase: FNC98_09210.
Step 22: trans-Hex-2-enoyl-CoA <=> (S)-Hydroxyhexanoyl-CoA. (S)-Hydroxyhexanoyl-CoA <=> trans-Hex-2-enoyl-CoA + H2O (R04749, EC 4.2.1.17). Catalysed by 3-hydroxyacyl-CoA dehydrogenase / enoyl-CoA hydratase / 3-hydroxybutyryl-CoA epimerase: fadJ; 3-hydroxyacyl-CoA dehydrogenase / enoyl-CoA hydratase / 3-hydroxybutyryl-CoA epimerase / enoyl-CoA isomerase: fadB.
Step 23: (S)-Hydroxyhexanoyl-CoA <=> 3-Oxohexanoyl-CoA. (S)-Hydroxyhexanoyl-CoA + NAD+ <=> 3-Oxohexanoyl-CoA + NADH + H+ (R04748, EC 1.1.1.35). Catalysed by 3-hydroxyacyl-CoA dehydrogenase / enoyl-CoA hydratase / 3-hydroxybutyryl-CoA epimerase: fadJ; 3-hydroxyacyl-CoA dehydrogenase / enoyl-CoA hydratase / 3-hydroxybutyryl-CoA epimerase / enoyl-CoA isomerase: fadB.
Step 24: 3-Oxohexanoyl-CoA <=> Butanoyl-CoA + Acetyl-CoA. Acetyl-CoA + Butanoyl-CoA <=> CoA + 3-Oxohexanoyl-CoA (R01177, EC 2.3.1.16, 2.3.1.9). Catalysed by acetyl-CoA C-acetyltransferase: FNC98_05255; acetyl-CoA acyltransferase: fadA, fadI.
Step 25: Butanoyl-CoA => Crotonoyl-CoA. Butanoyl-CoA + FAD <=> FADH2 + Crotonoyl-CoA (R01175, EC 1.3.99.-). Catalysed by acyl-CoA dehydrogenase: FNC98_09210.
Step 26: Crotonoyl-CoA <=> (S)-3-Hydroxybutanoyl-CoA. (S)-3-Hydroxybutanoyl-CoA <=> Crotonoyl-CoA + H2O (R03026, EC 4.2.1.17). Catalysed by 3-hydroxyacyl-CoA dehydrogenase / enoyl-CoA hydratase / 3-hydroxybutyryl-CoA epimerase: fadJ; 3-hydroxyacyl-CoA dehydrogenase / enoyl-CoA hydratase / 3-hydroxybutyryl-CoA epimerase / enoyl-CoA isomerase: fadB.
Step 27: (S)-3-Hydroxybutanoyl-CoA <=> Acetoacetyl-CoA. (S)-3-Hydroxybutanoyl-CoA + NAD+ <=> Acetoacetyl-CoA + NADH + H+ (R01975, EC 1.1.1.35). Catalysed by 3-hydroxyacyl-CoA dehydrogenase / enoyl-CoA hydratase / 3-hydroxybutyryl-CoA epimerase: fadJ; 3-hydroxyacyl-CoA dehydrogenase / enoyl-CoA hydratase / 3-hydroxybutyryl-CoA epimerase / enoyl-CoA isomerase: fadB.
Step 28: Acetoacetyl-CoA <=> Acetyl-CoA. 2 Acetyl-CoA <=> CoA + Acetoacetyl-CoA (R00238, EC 2.3.1.16, 2.3.1.9). Catalysed by acetyl-CoA C-acetyltransferase: FNC98_05255; acetyl-CoA acyltransferase: fadA, fadI.

[Further reactions]
Hexadecanoic acid <=> Palmitoyl-CoA. ATP + Hexadecanoic acid + CoA <=> AMP + Palmitoyl-CoA + Diphosphate (R01280, EC 6.2.1.3). Catalysed by long-chain-fatty-acid---CoA ligase: fadD (FNC98_06110), FNC98_10145.
(S)-3-Hydroxybutanoyl-CoA <=> (R)-3-Hydroxybutanoyl-CoA (R03276, EC 5.1.2.3). Catalysed by 3-hydroxyacyl-CoA dehydrogenase / enoyl-CoA hydratase / 3-hydroxybutyryl-CoA epimerase: fadJ; 3-hydroxyacyl-CoA dehydrogenase / enoyl-CoA hydratase / 3-hydroxybutyryl-CoA epimerase / enoyl-CoA isomerase: fadB.
Glutaryl-CoA => Crotonoyl-CoA. Glutaryl-CoA + FAD <=> FADH2 + Crotonoyl-CoA + CO2 (R02487, EC 1.3.8.6). Catalysed by glutaryl-CoA dehydrogenase: FNC98_14310.
cis,cis-3,6-Dodecadienoyl-CoA <=> trans,cis-Lauro-2,6-dienoyl-CoA (R04756, EC 5.3.3.8). Catalysed by 3-hydroxyacyl-CoA dehydrogenase / enoyl-CoA hydratase / 3-hydroxybutyryl-CoA epimerase / enoyl-CoA isomerase: fadB.
Primary alcohol <=> Aldehyde. Primary alcohol + NAD+ <=> Aldehyde + NADH + H+ (R00623, EC 1.1.1.1). Catalysed by S-(hydroxymethyl)glutathione dehydrogenase / alcohol dehydrogenase: FNC98_15105.
Aldehyde <=> Fatty acid. Aldehyde + NAD+ + H2O <=> Fatty acid + NADH + H+ (R00631, EC 1.2.1.3). Catalysed by aldehyde dehydrogenase (NAD+): FNC98_11105.

[Modules complete in this genome]
beta-Oxidation, acyl-CoA synthesis (M00086)
beta-Oxidation (M00087)
